AGORA2 Enterococcus faecalis Com 6: NAD metabolism
Organism: Enterococcus faecalis Com 6
10 reactions and 8 genes.

1. NAD Kinase, EC 2.7.1.23
   ATP + Nicotinamide adenine dinucleotide -> ADP + proton + Nicotinamide adenine dinucleotide phosphate  (cytosol)
   Genes: UE7_RS14175

2. NAD kinase (dTTP), EC 2.7.1.23
   dTTP + Nicotinamide adenine dinucleotide -> dTDP + proton + Nicotinamide adenine dinucleotide phosphate  (cytosol)
   Genes: UE7_RS14175

3. NADH peroxidase
   Hydrogen peroxide + proton + Nicotinamide adenine dinucleotide - reduced -> 2 Water + Nicotinamide adenine dinucleotide  (cytosol)
   Genes: UE7_RS11365

4. Purine-Nucleoside Phosphorylase, EC 2.4.2.-, 2.4.2.1
   hydrogenphosphate + N-Ribosylnicotinamide <-> proton + Nicotinamide + alpha-D-Ribose 1-phosphate  (cytosol)
   Genes: (UE7_RS04080 or UE7_RS04075) or UE7_RS04075

5. nicotinamidase, EC 3.5.1.19
   Water + Nicotinamide -> Nicotinate + Ammonium  (cytosol)
   Genes: UE7_RS16285

6. NAPRTase, EC 2.4.2.11
   proton + Nicotinate + 5-Phospho-alpha-D-ribose 1-diphosphate -> Nicotinate D-ribonucleotide + Diphosphate  (cytosol)
   Genes: UE7_RS13980

7. Nicotinate-Nucleotide Adenylyltransferase, EC 2.7.7.1, 2.7.7.18
   ATP + proton + Nicotinate D-ribonucleotide -> Deamino-NAD+ + Diphosphate  (cytosol)
   Genes: 1158634.3.2307_4.peg

8. NAD synthase (nh3), EC 6.3.1.5, 6.3.5.1
   ATP + Deamino-NAD+ + Ammonium -> AMP + proton + Nicotinamide adenine dinucleotide + Diphosphate  (cytosol)
   Genes: 1158634.3.2125.peg

9. Nicotinate-nucleotide dimethylbenzimidazole phosphoribosyltransferase, EC 2.4.2.21
   5,6-Dimethylbenzimidazole + Nicotinate D-ribonucleotide -> N1-(5-Phospho-alpha-D-ribosyl)-5,6-dimethylbenzimidazole + proton + Nicotinate  (cytosol)

10. nucleotide phosphatase, EC 2.4.2.1
   proton + Nicotinate + alpha-D-Ribose 1-phosphate <-> Nicotinate D-ribonucleoside + hydrogenphosphate  (cytosol)
   Genes: UE7_RS04080 or UE7_RS04075